Phenylalanine metabolism - Stutzerimonas stutzeri DSM 4166
KEGG pathway psr00360
Organism: Stutzerimonas stutzeri DSM 4166 (Prokaryotes > Bacteria > other Gammaproteobacteria > Stutzerimonas)
Genes are placed on KEGG's reference pathway by orthology. The organism may not use every step.
Class: Metabolism > Amino acid metabolism

## Reactions
- 5-Carboxy-2-pentenoyl-CoA => (3S)-3-Hydroxyadipyl-CoA. 5-Carboxy-2-pentenoyl-CoA + H2O <=> (3S)-3-Hydroxyadipyl-CoA (R06942, EC 4.2.1.17). Catalysed by enoyl-CoA hydratase: fadB1x (PSTAA_1948).
- (3S)-3-Hydroxyadipyl-CoA => 3-Oxoadipyl-CoA. (3S)-3-Hydroxyadipyl-CoA + NAD+ <=> 3-Oxoadipyl-CoA + NADH + H+ (R06941, EC 1.1.1.157). Catalysed by 3-hydroxybutyryl-CoA dehydrogenase: paaC (PSTAA_0529).
- Phenylpyruvate <=> L-Phenylalanine. L-Phenylalanine + 2-Oxoglutarate <=> Phenylpyruvate + L-Glutamate (R00694, EC 2.6.1.1, 2.6.1.57, 2.6.1.9). Catalysed by aspartate aminotransferase: phhC (PSTAA_3661); histidinol-phosphate aminotransferase: hisC2 (PSTAA_2366), hisC (PSTAA_1010); aromatic-amino-acid transaminase: aspC (PSTAA_3161).
- D-Phenylalanine => Phenylpyruvate. D-Phenylalanine + H2O + Quinone <=> Phenylpyruvate + Ammonia + Hydroquinone (R01374, EC 1.4.5.1). Catalysed by D-amino-acid dehydrogenase: PSTAA_2235, dadA (PSTAA_0536), PSTAA_4262.
- Phenylpyruvate => 2-Hydroxyphenylacetate. Phenylpyruvate + Oxygen <=> 2-Hydroxyphenylacetate + CO2 (R01372, EC 1.13.11.27). Catalysed by 4-hydroxyphenylpyruvate dioxygenase: hpd (PSTAA_0812).
- 2-Phenylacetamide => Phenylacetic acid. 2-Phenylacetamide + H2O <=> Phenylacetic acid + Ammonia (R02540, EC 3.5.1.4). Catalysed by amidase: amiE (PSTAA_1520).
- L-Phenylalanine => 2-Phenylacetamide. L-Phenylalanine + Oxygen <=> 2-Phenylacetamide + CO2 (R00698, EC 1.11.1.21). Catalysed by catalase-peroxidase: katG (PSTAA_1658).
- Phenethylamine <=> Phenylacetaldehyde. Phenethylamine + Oxygen + H2O <=> Phenylacetaldehyde + Ammonia + Hydrogen peroxide (R02613, EC 1.4.3.4). Catalysed by monoamine oxidase: PSTAA_1637.
- L-Phenylalanine => L-Tyrosine. Tetrahydrobiopterin + L-Phenylalanine + Oxygen <=> Dihydrobiopterin + L-Tyrosine + H2O (R01795, EC 1.14.16.1). Catalysed by phenylalanine-4-hydroxylase: phhA (PSTAA_3659).
